One subsystem of SRR9222338.asm1 (Gibbons-Lab/2021_microbiome_course_data), a genome-scale metabolic model of an organism or community that the file does not name: 10 reactions and 21 genes.
The model file names no subsystems; reactions are grouped by the subsystem or pathway that their identifiers have in BiGG, VMH, KEGG or MetaCyc, so a group may be only a fragment of its pathway.

1. 3-hydroxyacyl-CoA dehydratase (3-hydroxyisobutyryl-CoA) (mitochondria), EC 4.2.1.17
   2-Methylprop-2-enoyl-CoA + H2O -> (S)-3-Hydroxyisobutyryl-CoA  (cytosol)
   Genes: k79_3267_2 or k79_3465_96

2. 2 Methylprop 2 enoyl CoA  2 Methylbut 2 enoyl CoA, EC 4.2.1.17
   Trans-2-Methylbut-2-enoyl-CoA + H2O -> (S)-3-Hydroxy-2-methylbutyryl-CoA  (cytosol)
   Genes: k79_3267_2 or k79_3465_96

3. 3 hydroxyacyl CoA dehydrogenase  2 Methylacetoacetyl CoA, EC 1.1.1.178, 1.1.1.35
   (S)-3-Hydroxy-2-methylbutyryl-CoA + NAD+ <-> 2-Methyl-3-acetoacetyl-CoA + H+ + NADH  (cytosol)
   Genes: k79_111_4 or k79_2644_1 or k79_3332_2 or k79_3465_95 or k79_4393_2

4. 2-Methylacetyl-CoA thiolase, EC 2.3.1.16, 2.3.1.9
   2-Methyl-3-acetoacetyl-CoA + CoA -> Acetyl-CoA + Propanoyl-CoA  (cytosol)
   Genes: k79_2644_2 or k79_3077_3 or k79_695_1

5. Methylcrotonoyl-CoA carboxylase, EC 6.4.1.4
   3-Methylbut-2-enoyl-CoA + ATP + Bicarbonate -> 3-Methylglutaconyl-CoA + ADP + H+ + Phosphate  (cytosol)
   Genes: k79_3459_5 or (k79_1174_32 and k79_3459_5)

6. Methylglutaconyl-CoA hydratase, EC 4.2.1.18
   3-Methylglutaconyl-CoA + H2O <-> Hydroxymethylglutaryl CoA  (cytosol)

7. MCTC_1
   3-Methylbut-2-enoyl-CoA + ATP + Bicarbonate -> 3-Methylglutaconyl-CoA + ADP + Phosphate + H+  (cytosol)
   Genes: k79_1174_21

8. 2-oxoisovalerate dehydrogenase (acylating; 4-methyl-2-oxopentaoate), EC 1.2.1.25
   4-Methyl-2-oxopentanoate + CoA + NAD+ <-> CO2 + Isovaleryl-CoA + NADH  (cytosol)
   Genes: (k79_158_1 and k79_3291_3) or (k79_2544_1 and k79_3291_3) or (k79_3506_30 and k79_3978_2) or (k79_3291_3 and k79_3332_1 and k79_3506_30) or (k79_3291_3 and k79_3332_1 and k79_3860_5) or (k79_2544_1 and k79_3291_2 and k79_3291_3 and k79_3506_30)

9. 2-oxoisovalerate dehydrogenase (acylating; 3-methyl-2-oxobutanoate), EC 1.2.1.25
   3-Methyl-2-oxobutanoate + CoA + NAD+ -> CO2 + Isobutyryl-CoA + NADH  (cytosol)
   Genes: (k79_158_1 and k79_3291_3) or (k79_2544_1 and k79_3291_3) or (k79_3506_30 and k79_3978_2) or (k79_3291_3 and k79_3332_1 and k79_3506_30) or (k79_3291_3 and k79_3332_1 and k79_3860_5) or (k79_2544_1 and k79_3291_2 and k79_3291_3 and k79_3506_30)

10. 2-oxoisovalerate dehydrogenase (acylating; 3-methyl-2-oxopentanoate), EC 1.2.1.25
   (S)-3-Methyl-2-oxopentanoate + CoA + NAD+ -> 2-Methylbutanoyl-CoA + CO2 + NADH  (cytosol)
   Genes: (k79_158_1 and k79_3291_3) or (k79_2544_1 and k79_3291_3) or (k79_3506_30 and k79_3978_2) or (k79_3291_3 and k79_3332_1 and k79_3506_30) or (k79_3291_3 and k79_3332_1 and k79_3860_5) or (k79_2544_1 and k79_3291_2 and k79_3291_3 and k79_3506_30)

Subsystem: Valine, leucine and isoleucine degradation